Folate biosynthesis in Prevotella melaninogenica
Subsystem of 28132.5 (emmamglass/PATHGENN), a genome-scale metabolic model of Prevotella melaninogenica. It holds 14 reactions and 13 genes.
The model file names no subsystems; reactions are grouped by the subsystem or pathway that their identifiers have in BiGG, VMH, KEGG or MetaCyc, so a group may be only a fragment of its pathway.
The model names genes by KEGG entries, such as pfus:ADJ77_08110. These are probably homologs, not this organism's own genes.

1. 7-carboxy-7-carbaguanine:ammonia ligase (ADP-forming), EC 6.3.4.20
   2-amino-4-oxo-4,7-dihydro-3H-pyrrolo[2,3-d]pyrimidine-5-carboxylate + ATP + NH3 → 7-Cyano-7-deazaguanine + H2O + ADP + Phosphate + H+  (cytosol)
   Genes: pfus:ADJ77_08110

2. Molybdenum Cofactor Biosynthesis Protein 1, EC 4.1.99.18
   H2O + GTP → 8-amino-2,12,12-trihydroxy-4,4a,5a,6,9,10,11,11a,12,12a-decahydro-[1,3,2]dioxaphosphinino[4',5':5,6]pyrano[3,2-g]pteridine 2-oxide + PPi + H+  (cytosol)
   Genes: mtuh:I917_06110

3. Gtp 8,9-Hydrolase, EC 3.5.4.16
   H2O + GTP → Formamidopyrimidine nucleoside triphosphate + H+  (cytosol)
   Genes: hmr:Hipma_1247 or wsu:WS2117 or pmz:HMPREF0659_A5469

4. Formamidopyrimidine Nucleoside Triphosphate Amidohydrolase, EC 3.5.4.16
   H2O + Formamidopyrimidine nucleoside triphosphate ⇌ Formate + 2,5-Diaminopyrimidine nucleoside triphosphate + H+  (cytosol)
   Genes: hmr:Hipma_1247 or wsu:WS2117 or pmz:HMPREF0659_A5469

5. 2,5-Diaminopyrimidine Nucleoside Triphosphate Mutase, EC 3.5.4.16
   2,5-Diaminopyrimidine nucleoside triphosphate ⇌ 2,5-Diamino-6-(5'-triphosphoryl-3',4'-trihydroxy-2'-oxopentyl)- amino-4-oxopyrimidine  (cytosol)
   Genes: hmr:Hipma_1247 or wsu:WS2117 or pmz:HMPREF0659_A5469

6. 2-Amino-4-Hydroxy-6-(Erythro-1,2,3-Trihydroxypropyl) Dihydropteridine Triphosphate Hydrolase, EC 3.5.4.16
   2,5-Diamino-6-(5'-triphosphoryl-3',4'-trihydroxy-2'-oxopentyl)- amino-4-oxopyrimidine → 7,8-Dihydroneopterin 3'-triphosphate + H2O  (cytosol)
   Genes: hmr:Hipma_1247 or wsu:WS2117 or pmz:HMPREF0659_A5469

7. 2-Amino-4-Hydroxy-6-(Erythro-1,2,3-Trihydroxypropyl) Dihydropteridine Triphosphate Phosphohydrolase (Alkaline Optimum), EC 3.1.3.1
   3 H2O + 7,8-Dihydroneopterin 3'-triphosphate → 3 Phosphate + 2 H+ + Dihydroneopterin  (cytosol)
   Genes: llm:llmg_1854

8. Dihydroneopterin Aldolase, EC 4.1.2.25
   Dihydroneopterin ⇌ Glycolaldehyde + 6-hydroxymethyl dihydropterin  (cytosol)
   Genes: pmz:HMPREF0659_A7406

9. 2-amino-4-hydroxy-6-hydroxymethyldihydropteridine diphosphokinase, EC 2.7.6.3
   ATP + 6-hydroxymethyl dihydropterin ⇌ 2-Amino-4-hydroxy-6-hydroxymethyl-7-8-dihydropteridinediphosphate + AMP + 2 H+  (cytosol)
   Genes: pje:CRM71_04740 or pmz:HMPREF0659_A5483

10. (2-amino-4-hydroxy-7,8-dihydropteridin-6-yl)methyl-diphosphate:4-aminobenzoate 2-amino-4-hydroxydihydropteridine-6-methenyltransferase, EC 2.5.1.15
   ABEE + 2-Amino-4-hydroxy-6-hydroxymethyl-7-8-dihydropteridinediphosphate → PPi + Dihydropteroate  (cytosol)
   Genes: pfus:ADJ77_00260

11. 7,8-dihydrofolate synthetase, EC 6.3.2.12, 6.3.2.17
   Dihydropteroate + ATP + L-Glutamate → ADP + Phosphate + H+ + Dihydrofolate  (cytosol)
   Genes: pje:CRM71_12750

12. 2-Amino-4-hydroxy-6-hydroxymethyl-7,8-dihydropteridine:4-, EC 2.5.1.15
   ABEE + 6-hydroxymethyl dihydropterin ⇌ H2O + Dihydropteroate  (cytosol)
   Genes: pfus:ADJ77_00260

13. Aminodeoxychorismate Synthase, EC 2.6.1.85
   L-Glutamine + Chorismate ⇌ ADC + L-Glutamate  (cytosol)
   Genes: pmz:HMPREF0659_A5019

14. Aminodeoxychorismate Lyase, EC 4.1.3.38
   ADC → ABEE + Pyruvate + H+  (cytosol)
   Genes: pfus:ADJ77_06425